One subsystem of 2702.178 (emmamglass/Gardnerella_Pangenome), a genome-scale metabolic model of Gardnerella vaginalis: 12 reactions and 12 genes.
The model file names no subsystems; reactions are grouped by the subsystem or pathway that their identifiers have in BiGG, VMH, KEGG or MetaCyc, so a group may be only a fragment of its pathway.
Gene identifiers with a prefix, such as gvh:HMPREF9231_0227, appear to be sequence matches in KEGG and can belong to other species.

reaction | equation | compartment | EC | gene rule | PMID
UDP-N-acetylmuramate:NADP+ oxidoreductase | NADP + UDP-MurNAc <=> NADPH + UDP-N-acetylglucosamine enolpyruvate + H+ | cytosol | 1.1.1.158, 1.3.1.98 | gvh:HMPREF9231_0227 | -
UDP-N-acetylmuramate:NADP+ oxidoreductase | NAD + UDP-MurNAc <=> NADH + H+ + UDP-N-acetylglucosamine enolpyruvate | cytosol | 1.1.1.158, 1.3.1.98 | gvh:HMPREF9231_0227 | -
N-Acetyl-D-glucosamine 6-phosphate 2-epimerase | N-Acetyl-D-glucosamine 6-phosphate <=> N-Acetylmannosamine 6-phosphate | cytosol | 5.1.3.9 | gvg:HMPREF0421_20175 | -
chitobiose N-acetylglucosaminohydrolase | Chitobiose + H2O <=> 2 N-Acetyl-beta-D-glucosamine | cytosol | 3.2.1.52 | vig:BKP57_05100 or acto:C3V41_11165 or gdj:Gdia_1396 or acel:acsn021_26320 | -
N-Acetyl-D-glucosamine-6-phosphate amidohydrolase | H2O + N-Acetyl-D-glucosamine 6-phosphate <=> Acetate + D-Glucosamine phosphate | cytosol | 3.5.1.25 | gvg:HMPREF0421_20182 | -
D-Glucosamine-6-Phosphate Aminohydrolase (Ketol Isomerizing) | H2O + D-Glucosamine phosphate <=> NH3 + 6-O-phosphonato-beta-D-fructofuranose | cytosol | 3.5.99.6 | gvh:HMPREF9231_0060 | -
Phosphoglucosamine Mutase | D-Glucosamine phosphate <=> D-Glucosamine1-phosphate | cytosol | 5.4.2.10 | gvg:HMPREF0421_20430 | -
Glucosamine-1-Phosphate N-Acetyltransferase | Acetyl-CoA + D-Glucosamine1-phosphate => CoA + H+ + N-Acetyl-D-glucosamine1-phosphate | cytosol | 2.3.1.157 | gvh:HMPREF9231_0599 | -
Udp-N-Acetylglucosamine Diphosphorylase | UTP + N-Acetyl-D-glucosamine1-phosphate <=> UDP-N-acetylglucosamine + PPi | cytosol | 2.7.7.23 | gvh:HMPREF9231_0599 | -
Phosphoenolpyruvate:Udp-N-Acetyl-D-Glucosamine 1-Carboxyvinyl-Transferase | UDP-N-acetylglucosamine + Phosphoenolpyruvate => UDP-N-acetylglucosamine enolpyruvate + Phosphate | cytosol | 2.5.1.7 | gvh:HMPREF9231_1225 | -
[1,4-(N-Acetyl-beta-D-glucosaminyl)]n glycanohydrolase | H2O <=> N-Acetyl-D-glucosaminide | cytosol | 3.2.1.14 | roc:HF520_08005 | -
[1,4-(N-Acetyl-beta-D-glucosaminyl)]n glycanohydrolase | H2O => N-Acetyl-beta-D-glucosamine | cytosol | 3.2.1.14 | roc:HF520_08005 | -

Subsystem: Amino sugar and nucleotide sugar metabolism